D-Alanine metabolism in Melissococcus plutonius (strain ATCC 35311 / CIP 104052 / LMG 20360 / NCIMB 702443)
Subsystem of Path2Models BMID000000141082, a genome-scale metabolic model of Melissococcus plutonius (strain ATCC 35311 / CIP 104052 / LMG 20360 / NCIMB 702443). It holds 3 reactions and 8 genes.
The model assigns no subsystems; reactions are grouped by the KEGG pathway of their KEGG reaction, so a group may be only a fragment of its pathway. Arrows are two-way because the pipeline did not curate directions.

- H(+) + D-alanyl-D-alanine + ADP + phosphate <-> 2 D-alanine zwitterion + ATP in the intracellular. D-alanine:D-alanine ligase (ADP-forming) (EC 6.3.2.4), encoded by MPTP_1646 or MetaCyc_GH20_1646_MONOMER.
- D-alanine zwitterion <-> L-alanine zwitterion in the intracellular. alanine racemase (EC 5.1.1.1), encoded by MPTP_1642 or MetaCyc_GH20_1642_MONOMER.
- H(+) + diphosphate(3-) + AMP + O-D-alanyl-poly(ribitol phosphate) <-> D-alanine zwitterion + poly(ribitol phosphate) + ATP in the intracellular. D-Alanine:poly(ribitol phosphate) ligase (AMP-forming) (EC 6.1.1.13), encoded by MPTP_0628 or MPTP_0630 or MetaCyc_GH20_628_MONOMER or MetaCyc_GH20_630_MONOMER.

Genes: MPTP_1646, MetaCyc_GH20_1646_MONOMER, MPTP_1642, MetaCyc_GH20_1642_MONOMER, MPTP_0628, MPTP_0630, MetaCyc_GH20_628_MONOMER, MetaCyc_GH20_630_MONOMER